Amino sugar and nucleotide sugar metabolism in Firmicutes bacterium CAG:65_45_313
Subsystem of 1897036.0 (lanl/friendlyNets), a genome-scale metabolic model of Firmicutes bacterium CAG:65_45_313. It holds 15 reactions and 15 genes.
The model file names no subsystems; reactions are grouped by the subsystem or pathway that their identifiers have in BiGG, VMH, KEGG or MetaCyc, so a group may be only a fragment of its pathway.

reaction | equation | compartment | EC | gene rule | PMID
rxn01750_c0: CDPglucose 4,6-hydro-lyase | CDP-glucose → CDP-4-dehydro-6-deoxy-D-glucose + H2O | cytosol | 4.2.1.45 | OLA49425.1 | -
rxn02285_c0: UDP-N-acetylmuramate:NADP+ oxidoreductase | NADP + UDP-MurNAc ⇌ UDP-N-acetylglucosamine enolpyruvate + NADPH + H+ | cytosol | 1.1.1.158, 1.3.1.98 | OLA53133.1 | -
rxn00016_c0: chitobiose N-acetylglucosaminohydrolase | Chitobiose + H2O → 2 N-Acetyl-D-glucosamine | cytosol | 3.2.1.52 | OLA55840.1 | -
rxn00892_c0: ATP:N-acetyl-D-glucosamine 6-phosphotransferase | ATP + N-Acetyl-D-glucosamine → ADP + H+ + N-Acetyl-D-glucosamine 6-phosphate | cytosol | 2.7.1.59 | OLA56273.1 | -
rxn01484_c0: N-Acetyl-D-glucosamine-6-phosphate amidohydrolase | N-Acetyl-D-glucosamine 6-phosphate + H2O ⇌ Acetate + D-Glucosamine phosphate | cytosol | 3.5.1.25 | OLA54242.1 | -
rxn00552_c0: D-glucosamine-6-phosphate aminohydrolase (ketol isomerizing) | H2O + D-Glucosamine phosphate → NH3 + D-fructose-6-phosphate | cytosol | 3.5.99.6 | OLA54241.1 | -
rxn01485_c0: D-Glucosamine 1-phosphate 1,6-phosphomutase | D-Glucosamine1-phosphate ⇌ D-Glucosamine phosphate | cytosol | 5.4.2.10 | OLA48716.1 or OLA55570.1 | -
rxn00897_c0: N-acetyl-D-glucosamine 2-epimerase | N-Acetyl-D-glucosamine ⇌ N-Acetyl-D-mannosamine | cytosol | 2.7.1.59, 5.1.3.8 | OLA54939.1 | -
rxn01316_c0: phosphoenolpyruvate:N-acetyl-D-mannosamine C-(1-carboxyvinyl)transferase (phosphate-hydrolysing, 2-carboxy-2-oxoethyl-forming) | N-Acetyl-D-mannosamine + H2O + Phosphoenolpyruvate → Neu5Ac + Phosphate | cytosol | 2.5.1.56, 4.1.3.19 | OLA48740.1 | -
rxn03638_c0: Acetyl-CoA:D-glucosamine-1-phosphate N-acetyltransferase | D-Glucosamine1-phosphate + Acetyl-CoA → N-Acetyl-D-glucosamine1-phosphate + CoA + H+ | cytosol | 2.3.1.157 | OLA55217.1 | -
rxn00293_c0: UTP:N-acetyl-alpha-D-glucosamine-1-phosphate uridylyltransferase | UTP + N-Acetyl-D-glucosamine1-phosphate → PPi + UDP-N-acetylglucosamine | cytosol | 2.7.7.23 | OLA53265.1 or OLA55217.1 | -
rxn00461_c0: Phosphoenolpyruvate:UDP-N-acetyl-D-glucosamine 1-carboxyvinyl-transferase | UDP-N-acetylglucosamine + Phosphoenolpyruvate → Phosphate + UDP-N-acetylglucosamine enolpyruvate | cytosol | 2.5.1.7 | OLA49492.1 or OLA53212.1 | -
rxn00298_c0: UDP-N-acetyl-D-glucosamine:NAD+ 6-oxidoreductase | H2O + 2 NAD + UDP-N-acetylglucosamine ⇌ UDP-N-acetyl-D-glucosaminouronate + 2 NADH + 3 H+ | cytosol | 1.1.1.136 | OLA49430.1 | -
rxn00295_c0: UDP-N-acetyl-D-glucosamine 4-epimerase | UDP-N-acetylglucosamine → UDP-N-acetyl-D-galactosamine | cytosol | 5.1.3.2, 5.1.3.7 | - | -
rxn00297_c0: UDP-N-acetyl-D-glucosamine 2-epimerase | UDP-N-acetylglucosamine → UDP-N-acetyl-D-mannosamine | cytosol | 5.1.3.14 | - | -